Peptide metabolism in Bacteroides vulgatus ERR2230079
Subsystem of AGORA2 Bacteroides vulgatus ERR2230079, a genome-scale metabolic model of Bacteroides vulgatus ERR2230079, version 2.01. It holds 18 reactions and 6 genes.

1. Hydrolysis of L-alanyl-L-aspartate (ALAASP1c), EC 3.4.11.23
   L-alanyl-L-aspartate + H2O <-> L-alanine + L-aspartate  (cytosol)
   Genes: (ERR2230079.contigs.RAST.CDS.3780 or ERR2230079.contigs.RAST.CDS.1167) or ERR2230079.contigs.RAST.CDS.505 or (ERR2230079.contigs.RAST.CDS.1792 or ERR2230079.contigs.RAST.CDS.655) or ERR2230079.contigs.RAST.CDS.1914 or ERR2230079.contigs.RAST.CDS.1914

2. Hydrolysis of L-alanyl-L-glutamine (ALAGLN1c), EC 3.4.11.23
   L-alanyl-L-glutamine + H2O <-> L-alanine + L-glutamine  (cytosol)
   Genes: (ERR2230079.contigs.RAST.CDS.3780 or ERR2230079.contigs.RAST.CDS.1167) or ERR2230079.contigs.RAST.CDS.505 or (ERR2230079.contigs.RAST.CDS.1792 or ERR2230079.contigs.RAST.CDS.655) or ERR2230079.contigs.RAST.CDS.1914 or ERR2230079.contigs.RAST.CDS.1914

3. Hydrolysis of L-alanyl-L-glutamate (ALAGLU1c), EC 3.4.11.23
   L-alanyl-L-glutamate + H2O <-> L-alanine + L-glutamate  (cytosol)
   Genes: (ERR2230079.contigs.RAST.CDS.1167 or ERR2230079.contigs.RAST.CDS.3780) or ERR2230079.contigs.RAST.CDS.505 or (ERR2230079.contigs.RAST.CDS.1792 or ERR2230079.contigs.RAST.CDS.655) or ERR2230079.contigs.RAST.CDS.1914 or ERR2230079.contigs.RAST.CDS.1914

4. Hydrolysis of L-alanylglycine (ALAGLY1c), EC 3.4.11.23
   L-alanylglycine + H2O <-> L-alanine + Glycine  (cytosol)
   Genes: (ERR2230079.contigs.RAST.CDS.3780 or ERR2230079.contigs.RAST.CDS.1167) or ERR2230079.contigs.RAST.CDS.505 or (ERR2230079.contigs.RAST.CDS.655 or ERR2230079.contigs.RAST.CDS.1792) or ERR2230079.contigs.RAST.CDS.1914 or ERR2230079.contigs.RAST.CDS.1914

5. Hydrolysis of L-alanyl-L-histidine (ALAHIS1c), EC 3.4.11.23
   L-alanyl-L-histidine + H2O <-> L-alanine + L-histidine  (cytosol)
   Genes: (ERR2230079.contigs.RAST.CDS.1167 or ERR2230079.contigs.RAST.CDS.3780) or ERR2230079.contigs.RAST.CDS.505 or (ERR2230079.contigs.RAST.CDS.655 or ERR2230079.contigs.RAST.CDS.1792) or ERR2230079.contigs.RAST.CDS.1914 or ERR2230079.contigs.RAST.CDS.1914

6. Hydrolysis of L-alanyl-L-leucine (ALALEU1c), EC 3.4.11.23
   L-alanyl-L-leucine + H2O <-> L-alanine + L-leucine  (cytosol)
   Genes: (ERR2230079.contigs.RAST.CDS.1167 or ERR2230079.contigs.RAST.CDS.3780) or ERR2230079.contigs.RAST.CDS.505 or (ERR2230079.contigs.RAST.CDS.655 or ERR2230079.contigs.RAST.CDS.1792) or ERR2230079.contigs.RAST.CDS.1914 or ERR2230079.contigs.RAST.CDS.1914

7. Hydrolysis of L-alanyl-L-threonine (ALATHR1c), EC 3.4.11.23
   L-alanyl-L-threonine + H2O <-> L-alanine + L-threonine  (cytosol)
   Genes: (ERR2230079.contigs.RAST.CDS.1167 or ERR2230079.contigs.RAST.CDS.3780) or ERR2230079.contigs.RAST.CDS.505 or (ERR2230079.contigs.RAST.CDS.655 or ERR2230079.contigs.RAST.CDS.1792) or ERR2230079.contigs.RAST.CDS.1914 or ERR2230079.contigs.RAST.CDS.1914

8. Hydrolysis of L-methionyl-L-alanine (METALA1c), EC 3.4.11.23
   H2O + L-methionyl-L-alanine <-> L-alanine + L-methionine  (cytosol)
   Genes: (ERR2230079.contigs.RAST.CDS.3780 or ERR2230079.contigs.RAST.CDS.1167) or ERR2230079.contigs.RAST.CDS.505 or (ERR2230079.contigs.RAST.CDS.655 or ERR2230079.contigs.RAST.CDS.1792) or ERR2230079.contigs.RAST.CDS.1914 or ERR2230079.contigs.RAST.CDS.1914

9. Hydrolysis of Glycyl-L-methionine (GLYMET1c), EC 3.4.11.23
   Glycyl-L-methionine + H2O <-> Glycine + L-methionine  (cytosol)
   Genes: (ERR2230079.contigs.RAST.CDS.1167 or ERR2230079.contigs.RAST.CDS.3780) or ERR2230079.contigs.RAST.CDS.505 or (ERR2230079.contigs.RAST.CDS.1792 or ERR2230079.contigs.RAST.CDS.655) or ERR2230079.contigs.RAST.CDS.1914 or ERR2230079.contigs.RAST.CDS.1914

10. Hydrolysis of Glycyl-L-asparagine (GLYASN1c), EC 3.4.11.23
   Glycyl-L-asparagine + H2O <-> L-asparagine + Glycine  (cytosol)
   Genes: (ERR2230079.contigs.RAST.CDS.1167 or ERR2230079.contigs.RAST.CDS.3780) or ERR2230079.contigs.RAST.CDS.505 or (ERR2230079.contigs.RAST.CDS.1792 or ERR2230079.contigs.RAST.CDS.655) or ERR2230079.contigs.RAST.CDS.1914 or ERR2230079.contigs.RAST.CDS.1914

11. Hydrolysis of Glycyl-L-aspartate (GLYASP1c), EC 3.4.11.23
   Glycyl-L-aspartate + H2O <-> L-aspartate + Glycine  (cytosol)
   Genes: (ERR2230079.contigs.RAST.CDS.3780 or ERR2230079.contigs.RAST.CDS.1167) or ERR2230079.contigs.RAST.CDS.505 or (ERR2230079.contigs.RAST.CDS.1792 or ERR2230079.contigs.RAST.CDS.655) or ERR2230079.contigs.RAST.CDS.1914 or ERR2230079.contigs.RAST.CDS.1914

12. Hydrolysis of Glycyl-L-glutamine (GLYGLN1c), EC 3.4.11.23
   Glycyl-L-glutamine + H2O <-> L-glutamine + Glycine  (cytosol)
   Genes: (ERR2230079.contigs.RAST.CDS.3780 or ERR2230079.contigs.RAST.CDS.1167) or ERR2230079.contigs.RAST.CDS.505 or (ERR2230079.contigs.RAST.CDS.1792 or ERR2230079.contigs.RAST.CDS.655) or ERR2230079.contigs.RAST.CDS.1914 or ERR2230079.contigs.RAST.CDS.1914

13. Hydrolysis of Glycyl-L-glutamate (GLYGLU1c), EC 3.4.11.23
   Glycyl-L-glutamate + H2O <-> L-glutamate + Glycine  (cytosol)
   Genes: (ERR2230079.contigs.RAST.CDS.3780 or ERR2230079.contigs.RAST.CDS.1167) or ERR2230079.contigs.RAST.CDS.505 or (ERR2230079.contigs.RAST.CDS.1792 or ERR2230079.contigs.RAST.CDS.655) or ERR2230079.contigs.RAST.CDS.1914 or ERR2230079.contigs.RAST.CDS.1914

14. Hydrolysis of Glycylleucine (GLYLEUHYDROc), EC 3.4.11.2
   Glycylleucine + H2O <-> Glycine + L-leucine  (cytosol)
   Genes: (ERR2230079.contigs.RAST.CDS.1167 or ERR2230079.contigs.RAST.CDS.3780) or ERR2230079.contigs.RAST.CDS.505 or (ERR2230079.contigs.RAST.CDS.1792 or ERR2230079.contigs.RAST.CDS.655) or ERR2230079.contigs.RAST.CDS.1914 or ERR2230079.contigs.RAST.CDS.1914

15. Hydrolysis of Glycylphenylalanine (GLYPHEHYc), EC 3.4.11.2
   Glycylphenylalanine + H2O <-> Glycine + L-phenylalanine  (cytosol)
   Genes: (ERR2230079.contigs.RAST.CDS.3780 or ERR2230079.contigs.RAST.CDS.1167) or ERR2230079.contigs.RAST.CDS.505 or (ERR2230079.contigs.RAST.CDS.655 or ERR2230079.contigs.RAST.CDS.1792) or ERR2230079.contigs.RAST.CDS.1914 or ERR2230079.contigs.RAST.CDS.1914

16. Hydrolysis of Prolylglycine (GLYPROPRO1c), EC 3.4.13.18
   Glycylproline + H2O <-> Glycine + L-proline  (cytosol)
   Genes: (ERR2230079.contigs.RAST.CDS.3780 or ERR2230079.contigs.RAST.CDS.1167) or ERR2230079.contigs.RAST.CDS.505 or (ERR2230079.contigs.RAST.CDS.655 or ERR2230079.contigs.RAST.CDS.1792) or ERR2230079.contigs.RAST.CDS.1914 or ERR2230079.contigs.RAST.CDS.1914

17. Hydrolysis of Glycyl-L-tyrosine (GLYTYR1c), EC 3.4.11.23
   Glycyl-L-tyrosine + H2O <-> Glycine + L-tyrosine  (cytosol)
   Genes: (ERR2230079.contigs.RAST.CDS.3780 or ERR2230079.contigs.RAST.CDS.1167) or ERR2230079.contigs.RAST.CDS.505 or (ERR2230079.contigs.RAST.CDS.1792 or ERR2230079.contigs.RAST.CDS.655) or ERR2230079.contigs.RAST.CDS.1914 or ERR2230079.contigs.RAST.CDS.1914

18. Gly-Cys aminopeptidase (AMPTASEGC)
   Gly-Cys + H2O -> L-cysteine + Glycine  (cytosol)
   Genes: (ERR2230079.contigs.RAST.CDS.3780 or ERR2230079.contigs.RAST.CDS.1167) or ERR2230079.contigs.RAST.CDS.505 or (ERR2230079.contigs.RAST.CDS.1792 or ERR2230079.contigs.RAST.CDS.655) or ERR2230079.contigs.RAST.CDS.1914 or ERR2230079.contigs.RAST.CDS.1914